Glutathione metabolism - Helicobacter pylori SouthAfrica20
KEGG pathway hpys00480
Organism: Helicobacter pylori SouthAfrica20 (Prokaryotes > Bacteria > Campylobacterota > Helicobacter)
Genes are placed on KEGG's reference pathway by orthology. The organism may not use every step.
Class: Metabolism > Metabolism of other amino acids

## Reactions
  Glutathione => Cys-Gly + L-Glutamate. Glutathione + H2O <=> Cys-Gly + L-Glutamate (R00494, EC 3.4.19.13). Catalysed by gamma-glutamyltranspeptidase / glutathione hydrolase: ggt (HPSA20_1195).
  Cys-Gly => Glycine + L-Cysteine. Cys-Gly + H2O <=> L-Cysteine + Glycine (R00899, EC 3.4.11.1). Catalysed by leucyl aminopeptidase: HPSA20_0584.
  Glutathione + L-Amino acid => (5-L-Glutamyl)-L-amino acid + Cys-Gly. Glutathione + L-Amino acid <=> Cys-Gly + (5-L-Glutamyl)-L-amino acid (R01262, EC 2.3.2.2). Catalysed by gamma-glutamyltranspeptidase / glutathione hydrolase: ggt.
  R-S-Glutathione => R-S-Cysteinylglycine + L-Glutamate. R-S-Glutathione + H2O <=> R-S-Cysteinylglycine + L-Glutamate (R03916, EC 2.3.2.2). Catalysed by gamma-glutamyltranspeptidase / glutathione hydrolase: ggt.
  R-S-Cysteinylglycine => S-Substituted L-cysteine + Glycine. R-S-Cysteinylglycine + H2O <=> S-Substituted L-cysteine + Glycine (R04951, EC 3.4.11.1). Catalysed by leucyl aminopeptidase: HPSA20_0584.
  NADP+ => NADPH. Isocitrate + NADP+ <=> 2-Oxoglutarate + CO2 + NADPH + H+ (R00267, EC 1.1.1.42). Catalysed by isocitrate dehydrogenase: icd (HPSA20_0034).
  NADP+ => NADPH. beta-D-Glucose 6-phosphate + NADP+ <=> D-Glucono-1,5-lactone 6-phosphate + NADPH + H+ (R02736, EC 1.1.1.363, 1.1.1.49). Catalysed by glucose-6-phosphate 1-dehydrogenase: HPSA20_1174.
  Putrescine => Spermidine. S-Adenosylmethioninamine + Putrescine <=> 5'-Methylthioadenosine + Spermidine (R01920, EC 2.5.1.16). Catalysed by spermidine synthase: HPSA20_0884.
  Cadaverine => Aminopropylcadaverine. S-Adenosylmethioninamine + Cadaverine <=> 5'-Methylthioadenosine + Aminopropylcadaverine (R08359, EC 2.5.1.16). Catalysed by spermidine synthase: HPSA20_0884.
